# Cardiolipin Biosynthesis CL(18:0/20:2(11Z,14Z)/22:5(7Z,10Z,13Z,16Z,19Z)/22:6(4Z,7Z,10Z,13Z,16Z,19Z)) (SMP0213162)

Organism: Homo sapiens
Category: Metabolite Pathway / Metabolic

## Summary
Cardiolipin (CL) is an important component of the inner mitochondrial membrane where it constitutes about 20% of the total lipid composition. It is essential for the optimal function of numerous enzymes that are involved in mitochondrial energy metabolism (Wikipedia). Cardiolipin biosynthesis occurs mainly in the mitochondria, but there also exists an alternative synthesis route for CDP-diacylglycerol that takes place in the endoplasmic reticulum. This second route may supplement this pathway. All membrane-localized enzymes are coloured dark green in the image. First, dihydroxyacetone phosphate (or glycerone phosphate) from glycolysis is used by the cytosolic enzyme glycerol-3-phosphate dehydrogenase [NAD(+)] to synthesize sn-glycerol 3-phosphate. Second, the mitochondrial outer membrane enzyme glycerol-3-phosphate acyltransferase esterifies an acyl-group to the sn-1 position of sn-glycerol 3-phosphate to form 1-acyl-sn-glycerol 3-phosphate (lysophosphatidic acid or LPA). Third, the enzyme 1-acyl-sn-glycerol-3-phosphate acyltransferase converts LPA into phosphatidic acid (PA or 1,2-diacyl-sn-glycerol 3-phosphate) by esterifying an acyl-group to the sn-2 position of the glycerol backbone. PA is then transferred to the inner mitochondrial membrane to continue cardiolipin synthesis. Fourth, magnesium-dependent phosphatidate cytidylyltransferase catalyzes the conversion of PA into CDP-diacylglycerol. Fifth, CDP-diacylglycerol--glycerol-3-phosphate 3-phosphatidyltransferase synthesizes phosphatidylglycerophosphate (PGP). Sixth, phosphatidylglycerophosphatase and protein-tyrosine phosphatase dephosphorylates PGP to form phosphatidylglycerol (PG). Last, cardiolipin synthase catalyzes the synthesis of cardiolipin by transferring a phosphatidyl group from a second CDP-diacylglycerol to PG. It requires a divalent metal cation cofactor.

## Proteins
Glycerol-3-phosphate dehydrogenase [NAD(+)], cytoplasmic (GPD1, P21695); 1-Acyl-sn-glycerol-3-phosphate acyltransferase epsilon (AGPAT5, Q9NUQ2); Phosphatidate cytidylyltransferase 2 (CDS2, O95674); CDP-diacylglycerol--glycerol-3-phosphate 3-phosphatidyltransferase, mitochondrial (PGS1, Q32NB8); Phosphatidylglycerophosphatase and protein-tyrosine phosphatase 1 (PTPMT1, Q8WUK0); Cardiolipin synthase (CRLS1, Q9UJA2); Glycerol-3-phosphate acyltransferase

## Genes in the diagram
GPAM

## Metabolites
CDP-DG(22:5(7Z,10Z,13Z,16Z,19Z)/22:6(4Z,7Z,10Z,13Z,16Z,19Z)); Coenzyme A; Cytidine monophosphate; Cytidine triphosphate; Dihydroxyacetone phosphate; Eicosadienoyl-CoA; Glycerol 3-phosphate; Heptadecanoyl-CoA; Hydrogen Ion; LysoPA(18:0/0:0); NAD; NADH; PA(18:0/20:2(11Z,14Z)); PG(16:0/16:0); Phosphate; Pyrophosphate; Water

## Reactions among these elements
1. Dihydroxyacetone phosphate + NADH => Glycerol 3-phosphate + NAD; enzyme: Glycerol-3-phosphate dehydrogenase [NAD(+)], cytoplasmic (GPD1)
2. LysoPA(18:0/0:0) + Eicosadienoyl-CoA => Coenzyme A + PA(18:0/20:2(11Z,14Z)); enzyme: 1-Acyl-sn-glycerol-3-phosphate acyltransferase epsilon

## References
PMID 16678169, PMID 21173190, PMID 22409430, PMID 18238778, PMID 16460752, PMID 24549054, PMID 7772607, PMID 14702039, PMID 17974005